SRR9219863.asm1 (Gibbons-Lab/2021_microbiome_course_data): Transport, Inner Membrane (part 3 of 3)
Organism: an organism or community that the file does not name
406 reactions and 355 genes.
The model file names no subsystems; reactions are grouped by the subsystem or pathway that their identifiers have in BiGG, VMH, KEGG or MetaCyc, so a group may be only a fragment of its pathway.

270. Na+/Propionate symporter (periplasm)
   Sodium [periplasm] + Propionate (n-C3:0) [periplasm] -> Sodium [cytosol] + Propionate (n-C3:0) [cytosol]
   Genes: k141_198_69 or k141_887_70

271. 3-phenylpropionate transport via proton symport, reversible (periplasm)
   H+ [periplasm] + Phenylpropanoate [periplasm] -> H+ [cytosol] + Phenylpropanoate [cytosol]
   Genes: k141_745_258

272. L-Prolinylglycine (Pro-Gly) transport via ABC system (periplasm)
   ATP [cytosol] + H2O [cytosol] + L-Prolinylglycine [periplasm] -> ADP [cytosol] + H+ [cytosol] + Phosphate [cytosol] + L-Prolinylglycine [cytosol]
   Genes: k141_1182_51 and k141_1182_52 and k141_1182_53 and k141_1182_54 and k141_1182_55

273. L-proline transport via ABC system (periplasm)
   ATP [cytosol] + H2O [cytosol] + L-Proline [periplasm] -> ADP [cytosol] + H+ [cytosol] + Phosphate [cytosol] + L-Proline [cytosol]
   Genes: k141_212_24 or (k141_1164_74 and k141_1164_75) or (k141_212_24 and k141_212_25 and k141_212_26) or (k141_1079_287 and k141_1079_288 and k141_1079_289 and k141_1079_290) or (k141_1109_2 and k141_165_2 and k141_165_3 and k141_434_119)

274. L-proline reversible transport via proton symport (periplasm)
   H+ [periplasm] + L-Proline [periplasm] -> H+ [cytosol] + L-Proline [cytosol]
   Genes: k141_730_9 or k141_887_31

275. Na+/Proline-L symporter (periplasm)
   Sodium [periplasm] + L-Proline [periplasm] -> Sodium [cytosol] + L-Proline [cytosol]
   Genes: k141_198_69

276. Pseudouridine transport via permease
   Pseudouridine [periplasm] -> Pseudouridine [cytosol]
   Genes: k141_1164_115

277. Putrescine transport via ABC system (periplasm), EC 3.6.3.31
   ATP [cytosol] + H2O [cytosol] + Putrescine [periplasm] -> ADP [cytosol] + H+ [cytosol] + Phosphate [cytosol] + Putrescine [cytosol]
   Genes: k141_1138_3 or k141_1344_1 or (k141_1273_32 and k141_1273_33) or (k141_1273_32 and k141_1273_33 and k141_1273_35) or (k141_371_1 and k141_499_26 and k141_545_76) or (k141_1273_32 and k141_1273_33 and k141_1273_34 and k141_1273_35) or (k141_499_26 and k141_499_27 and k141_499_28 and k141_499_29) or (k141_545_75 and k141_545_76 and k141_545_77 and k141_545_78)

278. Putrescine/ornithine antiporter (periplasm)
   Ornithine [cytosol] + Putrescine [periplasm] <-> Ornithine [periplasm] + Putrescine [cytosol]
   Genes: k141_1155_114

279. Arginine/ornithine antiporter (periplasm)
   L-Arginine [periplasm] + Ornithine [cytosol] <-> L-Arginine [cytosol] + Ornithine [periplasm]
   Genes: k141_677_111

280. Arginine/agmatine antiport (periplasm)
   Agmatine [cytosol] + L-Arginine [periplasm] <-> Agmatine [periplasm] + L-Arginine [cytosol]
   Genes: k141_887_26

281. L-arginine transport out via proton antiport (cytoplasm to periplasm)
   L-Arginine [cytosol] + H+ [periplasm] -> L-Arginine [periplasm] + H+ [cytosol]
   Genes: k141_949_84

282. L-arginine transport via ABC system (periplasm), EC 3.6.3.21
   L-Arginine [periplasm] + ATP [cytosol] + H2O [cytosol] -> ADP [cytosol] + L-Arginine [cytosol] + H+ [cytosol] + Phosphate [cytosol]
   Genes: (k141_123_3 and k141_123_4) or (k141_745_53 and k141_745_54 and k141_745_55) or (k141_1079_287 and k141_1079_288 and k141_1079_289 and k141_1079_290) or (k141_545_68 and k141_545_69 and k141_545_70 and k141_545_71) or (k141_745_53 and k141_745_54 and k141_745_55 and k141_745_57) or (k141_545_68 and k141_545_69 and k141_545_70 and k141_545_71 and k141_545_72)

283. L lysine transport in via proton symport  periplasm
   L-Arginine [periplasm] + H+ [periplasm] -> L-Arginine [cytosol] + H+ [cytosol]
   Genes: k141_1164_107

284. Ornithine transport via ABC system (periplasm), EC 3.6.3.21
   ATP [cytosol] + H2O [cytosol] + Ornithine [periplasm] -> ADP [cytosol] + H+ [cytosol] + Ornithine [cytosol] + Phosphate [cytosol]
   Genes: (k141_745_53 and k141_745_54 and k141_745_55) or (k141_545_72 and k141_745_53 and k141_745_54 and k141_745_55) or (k141_745_53 and k141_745_54 and k141_745_55 and k141_745_57)

285. Putrescine transport in via proton symport
   H+ [periplasm] + Putrescine [periplasm] -> H+ [cytosol] + Putrescine [cytosol]
   Genes: k141_1155_114 or k141_127_39 or k141_789_68

286. Pyridoxamine import
   Pyridoxamine [periplasm] -> Pyridoxamine [cytosol]

287. Pyridoxine import
   Pyridoxine [periplasm] -> Pyridoxine [cytosol]

288. Pyridoxal import
   Pyridoxal [periplasm] -> Pyridoxal [cytosol]

289. Pyruvate reversible transport via proton symport (periplasm)
   H+ [periplasm] + Pyruvate [periplasm] -> H+ [cytosol] + Pyruvate [cytosol]
   Genes: k141_887_70

290. Pyruvate transport via sodium symport
   Sodium [periplasm] + Pyruvate [periplasm] -> Sodium [cytosol] + Pyruvate [cytosol]
   Genes: k141_887_70

291. P methyltoluene passive diffusion
   P-methyltoluene [periplasm] -> P-methyltoluene [cytosol]

292. Quinateproton symport transport
   H+ [periplasm] + Quinate [periplasm] -> H+ [cytosol] + Quinate [cytosol]
   Genes: k141_677_137

293. D-ribose transport via ABC system (periplasm), EC 3.6.3.17
   ATP [cytosol] + H2O [cytosol] + D-Ribose [periplasm] -> ADP [cytosol] + H+ [cytosol] + Phosphate [cytosol] + D-Ribose [cytosol]
   Genes: k141_1164_100 or (k141_1164_100 and k141_684_89 and k141_684_90) or (k141_608_90 and k141_608_91 and k141_608_92) or (k141_608_90 and k141_608_92 and k141_608_93) or (k141_684_87 and k141_684_88 and k141_684_89) or (k141_1216_6 and k141_684_89 and k141_684_90 and k141_712_3) or (k141_608_90 and k141_608_91 and k141_608_92 and k141_608_93) or (k141_684_87 and k141_684_88 and k141_684_89 and k141_684_90)

294. L-rhamnose transport via proton symport (periplasm)
   H+ [periplasm] + L-Rhamnose [periplasm] -> H+ [cytosol] + L-Rhamnose [cytosol]
   Genes: k141_908_59

295. Salmochelin S4 transport via ABC system periplasm
   ATP [cytosol] + H2O [cytosol] + Salmochelin-S4 [cytosol] -> ADP [cytosol] + H+ [cytosol] + Phosphate [cytosol] + Salmochelin-S4 [periplasm]
   Genes: k141_237_5

296. Shikimate transport in via proton symport (periplasm)
   H+ [periplasm] + Shikimate [periplasm] -> H+ [cytosol] + Shikimate [cytosol]
   Genes: k141_1318_69 or k141_677_137

297. Sulfite transport via ABC system (periplasm)
   ATP [cytosol] + H2O [cytosol] + Sulfite [periplasm] -> ADP [cytosol] + H+ [cytosol] + Phosphate [cytosol] + Sulfite [cytosol]
   Genes: k141_745_147 and k141_745_148 and k141_745_149 and k141_908_69

298. Sulfate transport via sodium symport
   Sodium [periplasm] + Sulfate [periplasm] -> Sodium [cytosol] + Sulfate [cytosol]
   Genes: k141_745_39

299. Sulfoacetate transport via ABC system (periplasm)
   ATP [cytosol] + H2O [cytosol] + Sulfoacetate [periplasm] -> ADP [cytosol] + H+ [cytosol] + Phosphate [cytosol] + Sulfoacetate [cytosol]
   Genes: k141_198_5 or k141_766_6 or (k141_198_2 and k141_198_5) or (k141_766_5 and k141_766_6) or (k141_198_2 and k141_198_3 and k141_198_5) or (k141_766_5 and k141_766_6 and k141_766_7)

300. D-tartrate transport via proton symport (3 H) (periplasm)
   3 H+ [periplasm] + D-tartrate [periplasm] -> 3 H+ [cytosol] + D-tartrate [cytosol]
   Genes: k141_887_17

301. Taurine transport via ABC system (periplasm), EC 3.6.3.36
   ATP [cytosol] + H2O [cytosol] + Taurine [periplasm] -> ADP [cytosol] + H+ [cytosol] + Phosphate [cytosol] + Taurine [cytosol]
   Genes: k141_766_6 or (k141_766_5 and k141_766_6) or (k141_198_2 and k141_198_3 and k141_198_5) or (k141_766_5 and k141_766_6 and k141_766_7)

302. Thiocyanate transport via diffusion  periplasm to periplasm
   Thiocyanate [periplasm] <-> Thiocyanate [cytosol]
   Genes: none (spontaneous)

303. Thymidine transport in via proton symport (periplasm)
   H+ [periplasm] + Thymidine [periplasm] -> H+ [cytosol] + Thymidine [cytosol]
   Genes: k141_1200_4 or k141_745_125

304. Thiamine transport via ABC system (periplasm)
   ATP [cytosol] + H2O [cytosol] + Thiamin [periplasm] -> ADP [cytosol] + H+ [cytosol] + Phosphate [cytosol] + Thiamin [cytosol]
   Genes: k141_204_70 and k141_204_71 and k141_204_72

305. Thymine transport out via proton antiport  periplasm
   H+ [periplasm] + Thymine [periplasm] -> H+ [cytosol] + Thymine [cytosol]
   Genes: k141_975_12

306. Trinitrotoluene transport via diffusion  periplasm to cytosol  irreversible
   2 4 6 Trinitrotoluene [periplasm] -> 2 4 6 Trinitrotoluene [cytosol]

307. Tetracycline transport
   H+ [periplasm] + Tetracycline [periplasm] -> H+ [cytosol] + Tetracycline [cytosol]

308. Uric acid transporter
   H+ [periplasm] + Urate [periplasm] -> H+ [cytosol] + Urate [cytosol]
   Genes: k141_949_51

309. Uracil transport in via proton symport (periplasm)
   H+ [periplasm] + Uracil [periplasm] -> H+ [cytosol] + Uracil [cytosol]
   Genes: k141_198_59 or k141_745_215 or k141_949_51 or k141_956_18

310. Urea transport via facilitate diffusion (periplasm)
   Urea [periplasm] <-> Urea [cytosol]
   Genes: k141_908_79

311. Uridine transport in via proton symport (periplasm)
   H+ [periplasm] + Uridine [periplasm] -> H+ [cytosol] + Uridine [cytosol]
   Genes: k141_1200_4 or k141_745_125

312. Xanthine transport in via proton symport (periplasm)
   H+ [periplasm] + Xanthine [periplasm] -> H+ [cytosol] + Xanthine [cytosol]
   Genes: k141_745_215 or k141_949_46 or k141_949_51 or k141_956_18

313. Xanthosine transport via proton symport (periplasm)
   H+ [periplasm] + Xanthosine [periplasm] -> H+ [cytosol] + Xanthosine [cytosol]
   Genes: k141_745_131

314. L-xylulose transport in via proton symport (periplasm)
   H+ [periplasm] + L-Xylulose [periplasm] -> H+ [cytosol] + L-Xylulose [cytosol]
   Genes: k141_1182_16 and k141_1182_17 and k141_1182_18

315. D-xylose transport via ABC system (periplasm)
   ATP [cytosol] + H2O [cytosol] + D-Xylose [periplasm] -> ADP [cytosol] + H+ [cytosol] + Phosphate [cytosol] + D-Xylose [cytosol]
   Genes: k141_1182_28 and k141_1182_29 and k141_1182_30

316. D-xylose transport in via proton symport (periplasm)
   H+ [periplasm] + D-Xylose [periplasm] -> H+ [cytosol] + D-Xylose [cytosol]
   Genes: k141_887_106 or k141_956_15

317. 4-hydroxybenzoate transport out via antiporter
   4-Hydroxybenzoate [cytosol] + H+ [periplasm] -> 4-Hydroxybenzoate [periplasm] + H+ [cytosol]
   Genes: k141_1079_261 and k141_1079_262

318. UHBZ1t LPAREN pp RPAREN
   4-Hydroxybenzoate [periplasm] + H+ [periplasm] -> 4-Hydroxybenzoate [cytosol] + H+ [cytosol]
   Genes: k141_1164_90

319. Autoinducer-2 ABC transporter
   ATP [cytosol] + H2O [cytosol] + (2R,4S)-2-methyl-2,3,3,4-tetrahydroxytetrahydrofuran [periplasm] -> ADP [cytosol] + H+ [cytosol] + (2R,4S)-2-methyl-2,3,3,4-tetrahydroxytetrahydrofuran [cytosol] + Phosphate [cytosol]
   Genes: k141_677_170 and k141_677_171 and k141_677_172 and k141_677_173

320. Quorum signal AI-2 exporter
   (2R,4S)-2-methyl-2,3,3,4-tetrahydroxytetrahydrofuran [cytosol] -> (2R,4S)-2-methyl-2,3,3,4-tetrahydroxytetrahydrofuran [periplasm]
   Genes: k141_677_115

321. L-alanine transport via ABC system (periplasm)
   L-Alanine [periplasm] + ATP [cytosol] + H2O [cytosol] -> ADP [cytosol] + L-Alanine [cytosol] + H+ [cytosol] + Phosphate [cytosol]
   Genes: (k141_1109_2 and k141_165_2 and k141_165_3 and k141_434_119) or (k141_434_117 and k141_434_118 and k141_434_119 and k141_434_120 and k141_434_121) or (k141_434_117 and k141_434_118 and k141_434_119 and k141_434_120 and k141_434_123)

322. L-alanine export via facilited diffusion
   L-Alanine [cytosol] -> L-Alanine [periplasm]
   Genes: k141_212_17

323. L-alanine transport in via proton symport (periplasm)
   L-Alanine [periplasm] + H+ [periplasm] -> L-Alanine [cytosol] + H+ [cytosol]
   Genes: k141_608_72 or k141_716_31 or k141_887_10

324. L-alanine transport in via sodium symport (periplasm)
   L-Alanine [periplasm] + Sodium [periplasm] -> L-Alanine [cytosol] + Sodium [cytosol]
   Genes: k141_204_129

325. L-arabinose transport via ABC system (periplasm), EC 3.6.3.17
   L-Arabinose [periplasm] + ATP [cytosol] + H2O [cytosol] -> ADP [cytosol] + L-Arabinose [cytosol] + H+ [cytosol] + Phosphate [cytosol]
   Genes: k141_1227_1 and k141_1227_2 and k141_1318_1

326. L-arabinose transport via proton antiport (periplasm)
   L-Arabinose [cytosol] + H+ [periplasm] -> L-Arabinose [periplasm] + H+ [cytosol]
   Genes: k141_677_158

327. L-arabinose transport via proton symport (periplasm)
   L-Arabinose [periplasm] + H+ [periplasm] -> L-Arabinose [cytosol] + H+ [cytosol]
   Genes: k141_212_182

328. Lysine/Cadaverine antiporter (periplasm)
   1,5-Diaminopentane [cytosol] + H+ [periplasm] + L-Lysine [periplasm] -> 1,5-Diaminopentane [periplasm] + H+ [cytosol] + L-Lysine [cytosol]
   Genes: k141_887_8

329. L-lysine transport out via proton antiport (cytoplasm to periplasm)
   H+ [periplasm] + L-Lysine [cytosol] -> H+ [cytosol] + L-Lysine [periplasm]
   Genes: k141_545_57 or k141_949_84

330. L-lysine transport via ABC system (periplasm), EC 3.6.3.21
   ATP [cytosol] + H2O [cytosol] + L-Lysine [periplasm] -> ADP [cytosol] + H+ [cytosol] + L-Lysine [cytosol] + Phosphate [cytosol]
   Genes: (k141_123_3 and k141_123_4) or (k141_745_53 and k141_745_54 and k141_745_55) or (k141_1079_290 and k141_545_71 and k141_745_55 and k141_745_57) or (k141_545_72 and k141_745_53 and k141_745_54 and k141_745_55) or (k141_745_53 and k141_745_54 and k141_745_55 and k141_745_57)

331. L-lysine transport in via proton symport (periplasm)
   H+ [periplasm] + L-Lysine [periplasm] -> H+ [cytosol] + L-Lysine [cytosol]
   Genes: k141_1164_107

332. Cadmium (Cd+2) transport out via proton antiport (periplasm)
   Cadmium [cytosol] + H+ [periplasm] + Potassium [periplasm] -> Cadmium [periplasm] + H+ [cytosol] + Potassium [cytosol]
   Genes: k141_1155_19 or k141_1376_3 or (k141_1155_19 and k141_868_3)

333. Ammonium transport out via K+ antiport (periplasm)
   Potassium [cytosol] + Ammonium [periplasm] -> Potassium [periplasm] + Ammonium [cytosol]
   Genes: k141_693_1 or k141_730_63

334. Cobalt transport out via proton antiporter (periplasm)
   Co2+ [cytosol] + H+ [periplasm] + Potassium [periplasm] -> Co2+ [periplasm] + H+ [cytosol] + Potassium [cytosol]
   Genes: k141_1155_19 or k141_1376_3 or (k141_1155_19 and k141_868_3)

335. Iron(II) transport out via antiport (periplasm)
   Fe2+ [cytosol] + H+ [periplasm] + Potassium [periplasm] -> Fe2+ [periplasm] + H+ [cytosol] + Potassium [cytosol]
   Genes: k141_1155_19 or (k141_1155_19 and k141_868_3)

336. Iron (II) transport via ABC system (GTP) (periplasm)
   Fe2+ [periplasm] + GTP [cytosol] + H2O [cytosol] -> Fe2+ [cytosol] + GDP [cytosol] + H+ [cytosol] + Phosphate [cytosol]
   Genes: k141_434_66 or k141_748_2

337. H+/K+ gastric/non-gastric P-ATPase and ABC ATPase (periplasm), EC 3.6.3.10, 3.6.3.12
   ATP [cytosol] + H2O [cytosol] + Potassium [periplasm] -> ADP [cytosol] + H+ [periplasm] + Potassium [cytosol] + Phosphate [cytosol]
   Genes: k141_1155_118 and k141_1155_119 and k141_1155_120

338. Nickel transport out via antiport (periplasm)
   H+ [periplasm] + Potassium [periplasm] + Nickel [cytosol] -> H+ [cytosol] + Potassium [cytosol] + Nickel [periplasm]
   Genes: k141_1155_19 or k141_1376_3 or (k141_1155_19 and k141_868_3)

339. Zinc transport out via antiport (periplasm)
   H+ [periplasm] + Potassium [periplasm] + Zinc [cytosol] -> H+ [cytosol] + Potassium [cytosol] + Zinc [periplasm]
   Genes: k141_1155_19 or k141_1376_3 or (k141_1155_19 and k141_868_3)

340. Choline transport via ABC system (periplasm)
   ATP [cytosol] + Choline [periplasm] + H2O [cytosol] -> ADP [cytosol] + Choline [cytosol] + H+ [cytosol] + Phosphate [cytosol]
   Genes: (k141_1164_74 and k141_1164_75) or (k141_212_24 and k141_212_25) or (k141_1164_74 and k141_1164_75 and k141_1164_76) or (k141_1164_74 and k141_1164_75 and k141_1164_76 and k141_1164_77)

341. Choline transport via proton antiport (periplasm)
   Choline [cytosol] + H+ [periplasm] -> Choline [periplasm] + H+ [cytosol]
   Genes: k141_896_14

342. Choline transport via proton symport (periplasm)
   Choline [periplasm] + H+ [periplasm] -> Choline [cytosol] + H+ [cytosol]
   Genes: k141_1227_99 or k141_766_57

343. Choline  sodium cotransport
   Choline [periplasm] + Sodium [periplasm] -> Choline [cytosol] + Sodium [cytosol]
   Genes: k141_766_57

344. D-carnitine transport via ABC system (periplasm)
   ATP [cytosol] + D-Carnitine [periplasm] + H2O [cytosol] -> ADP [cytosol] + D-Carnitine [cytosol] + H+ [cytosol] + Phosphate [cytosol]
   Genes: k141_212_24 and k141_212_25 and k141_212_26

345. L-carnitine/D-carnitine antiporter (periplasm)
   D-Carnitine [cytosol] + L-Carnitine [periplasm] -> D-Carnitine [periplasm] + L-Carnitine [cytosol]
   Genes: k141_204_96

346. D-carnitine outward transport (H+ antiport)
   D-Carnitine [periplasm] + H+ [periplasm] -> D-Carnitine [cytosol] + H+ [cytosol]
   Genes: k141_887_31

347. Chromate transport via ABC system (periplasm)
   ATP [cytosol] + Chromate [periplasm] + H2O [cytosol] -> ADP [cytosol] + Chromate [cytosol] + H+ [cytosol] + Phosphate [cytosol]
   Genes: k141_745_147 and k141_745_148 and k141_745_149 and k141_908_69

348. Chromate transport out via proton antiport (cytoplasm to periplasm)
   Chromate [cytosol] + H+ [periplasm] -> Chromate [periplasm] + H+ [cytosol]
   Genes: k141_1397_6

349. L cystine uptake via ABC system periplasm, EC 3.6.3.21
   ATP [cytosol] + L Cystine [periplasm] + H2O [cytosol] -> ADP [cytosol] + L Cystine [cytosol] + H+ [cytosol] + Phosphate [cytosol]

350. Cystine efflux transport
   L Cystine [cytosol] -> L Cystine [periplasm]
   Genes: k141_103_13

351. L-cysteine export via ABC system (cytoplasm to periplasm), EC 3.6.3.21
   ATP [cytosol] + L-Cysteine [cytosol] + H2O [cytosol] -> ADP [cytosol] + L-Cysteine [periplasm] + H+ [cytosol] + Phosphate [cytosol]
   Genes: k141_545_45 and k141_545_46

352. L-cysteine uptake via ABC system (periplasm), EC 3.6.3.21
   ATP [cytosol] + L-Cysteine [periplasm] + H2O [cytosol] -> ADP [cytosol] + L-Cysteine [cytosol] + H+ [cytosol] + Phosphate [cytosol]
   Genes: k141_1318_14 and k141_1318_15 and k141_1318_17

353. L-cysteine export via facilitated transport
   L-Cysteine [cytosol] -> L-Cysteine [periplasm]
   Genes: k141_1216_37 or k141_677_147

354. D-arabinose transport via ABC system (periplasm)
   D Arabinose [periplasm] + ATP [cytosol] + H2O [cytosol] -> ADP [cytosol] + D Arabinose [cytosol] + H+ [cytosol] + Phosphate [cytosol]
   Genes: k141_1227_1 and k141_1227_2 and k141_1318_1

355. D-arabinose transport via proton antiport (periplasm)
   D Arabinose [cytosol] + H+ [periplasm] -> D Arabinose [periplasm] + H+ [cytosol]
   Genes: k141_677_158

356. D-arabinose transport via proton symport (periplasm)
   D Arabinose [periplasm] + H+ [periplasm] -> D Arabinose [cytosol] + H+ [cytosol]
   Genes: k141_212_182

357. Formate transport via proton symport (uptake only, periplasm)
   Formate [periplasm] + H+ [periplasm] -> Formate [cytosol] + H+ [cytosol]
   Genes: k141_545_30 or k141_745_210 or k141_745_93

358. Formate transport via diffusion (cytoplasm to periplasm)
   Formate [cytosol] -> Formate [periplasm]
   Genes: k141_545_30 or k141_745_210

359. Oxalate:Formate antiporter (periplasm)
   Formate [cytosol] + Oxalate [periplasm] <-> Formate [periplasm] + Oxalate [cytosol]
   Genes: k141_1182_49

360. Glycine betaine transport via ABC system (periplasm)
   ATP [cytosol] + Glycine betaine [periplasm] + H2O [cytosol] -> ADP [cytosol] + Glycine betaine [cytosol] + H+ [cytosol] + Phosphate [cytosol]
   Genes: (k141_1164_74 and k141_1164_75) or (k141_212_24 and k141_212_25) or (k141_1164_74 and k141_1164_75 and k141_1164_76) or (k141_212_24 and k141_212_25 and k141_212_26) or (k141_1164_74 and k141_1164_75 and k141_1164_76 and k141_1164_77)

361. Glycine betaine transport via proton antiport (periplasm)
   Glycine betaine [cytosol] + H+ [periplasm] -> Glycine betaine [periplasm] + H+ [cytosol]
   Genes: k141_896_14

362. Glycine betaine transport via proton symport (periplasm)
   Glycine betaine [periplasm] + H+ [periplasm] -> Glycine betaine [cytosol] + H+ [cytosol]
   Genes: k141_1227_99 or k141_887_31

363. Betaine transport  sodium symport
   Glycine betaine [periplasm] + Sodium [periplasm] -> Glycine betaine [cytosol] + Sodium [cytosol]
   Genes: k141_766_57

364. Glycine transport in via proton symport (periplasm)
   Glycine [periplasm] + H+ [periplasm] -> Glycine [cytosol] + H+ [cytosol]
   Genes: k141_1227_99 or k141_608_72 or k141_716_31

365. Glycine transport via facillitated diffusion
   Glycine [cytosol] <-> Glycine [periplasm]
   Genes: k141_908_79

366. Glycine transport in via sodium symport (periplasm)
   Glycine [periplasm] + Sodium [periplasm] -> Glycine [cytosol] + Sodium [cytosol]
   Genes: k141_204_129

367. Guanosine transport in via proton symport (periplasm)
   Guanosine [periplasm] + H+ [periplasm] -> Guanosine [cytosol] + H+ [cytosol]
   Genes: k141_1200_4

368. Guanosine transport out via proton antiport (periplasm)
   Guanosine [cytosol] + H+ [periplasm] -> Guanosine [periplasm] + H+ [cytosol]
   Genes: k141_684_2

369. Glutathione export via ABC system (cytoplasm to periplasm)
   ATP [cytosol] + Reduced glutathione [cytosol] + H2O [cytosol] -> ADP [cytosol] + Reduced glutathione [periplasm] + H+ [cytosol] + Phosphate [cytosol]
   Genes: k141_730_61 or (k141_545_45 and k141_545_46)

370. Reduced glutathione via ABC system (periplasm)
   ATP [cytosol] + Reduced glutathione [periplasm] + H2O [cytosol] -> ADP [cytosol] + Reduced glutathione [cytosol] + H+ [cytosol] + Phosphate [cytosol]
   Genes: k141_545_146 and k141_545_147 and k141_545_148 and k141_545_149

371. L-isoleucine transport via ABC system (periplasm)
   ATP [cytosol] + H2O [cytosol] + L-Isoleucine [periplasm] -> ADP [cytosol] + H+ [cytosol] + L-Isoleucine [cytosol] + Phosphate [cytosol]
   Genes: (k141_1079_287 and k141_1079_288 and k141_1079_289 and k141_1079_290) or (k141_1257_3 and k141_165_3 and k141_434_118 and k141_434_119 and k141_864_2) or (k141_434_117 and k141_434_118 and k141_434_119 and k141_434_120 and k141_434_121) or (k141_434_117 and k141_434_118 and k141_434_119 and k141_434_120 and k141_434_123)

372. L-isoleucine transport out via proton antiport (periplasm)
   H+ [periplasm] + L-Isoleucine [cytosol] -> H+ [cytosol] + L-Isoleucine [periplasm]
   Genes: k141_608_8

373. L-isoleucine reversible transport via proton symport (periplasm)
   H+ [periplasm] + L-Isoleucine [periplasm] -> H+ [cytosol] + L-Isoleucine [cytosol]
   Genes: k141_730_8

374. Inosine transport in via proton symport (periplasm)
   H+ [periplasm] + Inosine [periplasm] -> H+ [cytosol] + Inosine [cytosol]
   Genes: k141_1200_4 or k141_745_125 or k141_745_131

375. Inosine transport out via proton antiport (perisplasm)
   H+ [periplasm] + Inosine [cytosol] -> H+ [cytosol] + Inosine [periplasm]
   Genes: k141_684_2

376. Lactose transport via proton aniport (periplasm)
   H+ [periplasm] + Lactose [cytosol] -> H+ [cytosol] + Lactose [periplasm]
   Genes: k141_1164_121 or k141_677_158

377. Lactose transport via proton symport (periplasm)
   H+ [periplasm] + Lactose [periplasm] -> H+ [cytosol] + Lactose [cytosol]
   Genes: k141_766_25

378. L-leucine transport via ABC system (periplasm)
   ATP [cytosol] + H2O [cytosol] + L-Leucine [periplasm] -> ADP [cytosol] + H+ [cytosol] + L-Leucine [cytosol] + Phosphate [cytosol]
   Genes: (k141_1079_287 and k141_1079_288 and k141_1079_289 and k141_1079_290) or (k141_1109_2 and k141_165_2 and k141_165_3 and k141_434_119) or (k141_434_117 and k141_434_118 and k141_434_119 and k141_434_120) or (k141_1257_3 and k141_165_3 and k141_434_118 and k141_434_119 and k141_864_2) or (k141_434_117 and k141_434_118 and k141_434_119 and k141_434_120 and k141_434_121) or (k141_434_117 and k141_434_118 and k141_434_119 and k141_434_120 and k141_434_123)

379. L-leucine transport out via proton antiport (periplasm)
   H+ [periplasm] + L-Leucine [cytosol] -> H+ [cytosol] + L-Leucine [periplasm]
   Genes: k141_1227_102 or k141_608_8

380. L-leucine reversible transport via proton symport (periplasm)
   H+ [periplasm] + L-Leucine [periplasm] -> H+ [cytosol] + L-Leucine [cytosol]
   Genes: k141_730_8

381. Melibiose transport in via symport (periplasm)
   H+ [periplasm] + Melibiose [periplasm] -> H+ [cytosol] + Melibiose [cytosol]
   Genes: k141_766_25 or k141_887_20 or k141_887_21 or k141_908_23

382. Melibiose transport in via antiport (periplasm)
   H+ [periplasm] + Melibiose [cytosol] -> H+ [cytosol] + Melibiose [periplasm]
   Genes: k141_677_158

383. L-methionine transport via ABC system (periplasm)
   ATP [cytosol] + H2O [cytosol] + L-Methionine [periplasm] -> ADP [cytosol] + H+ [cytosol] + L-Methionine [cytosol] + Phosphate [cytosol]
   Genes: (k141_1122_59 and k141_1122_60) or (k141_1122_58 and k141_1122_59 and k141_1122_60) or (k141_1122_58 and k141_1122_60 and k141_993_2) or (k141_1122_60 and k141_824_2 and k141_993_2) or (k141_1079_287 and k141_1079_288 and k141_1079_289 and k141_1079_290)

384. L-methionine tranport out via proton antiport (periplasm)
   H+ [periplasm] + L-Methionine [cytosol] -> H+ [cytosol] + L-Methionine [periplasm]
   Genes: k141_1227_102 or k141_608_8

385. Manganese transport in via permease (no H+)
   Manganese [cytosol] -> Manganese [periplasm]
   Genes: k141_1227_79

386. Manganese (Mn+2) transport in via proton symport (periplasm)
   H+ [periplasm] + Manganese [periplasm] -> H+ [cytosol] + Manganese [cytosol]
   Genes: k141_745_124 or (k141_398_5 and k141_398_6 and k141_398_7)

387. Protoheme transport via ABC system  periplasm to cytosol
   ATP [cytosol] + H2O [cytosol] + Protoheme [periplasm] -> ADP [cytosol] + H+ [cytosol] + Protoheme [cytosol] + Phosphate [cytosol]
   Genes: k141_772_13 and k141_772_14 and k141_772_18

388. Protoheme transport via ABC system (periplasm), EC 3.6.3.41
   ATP [cytosol] + H2O [cytosol] + Protoheme [cytosol] -> ADP [cytosol] + H+ [cytosol] + Protoheme [periplasm] + Phosphate [cytosol]
   Genes: (k141_1164_148 and k141_1164_149 and k141_1164_150) or (k141_1164_146 and k141_1164_147 and k141_1164_148 and k141_1164_149 and k141_1164_150)

389. L-phenylalanine reversible transport via proton symport (periplasm)
   H+ [periplasm] + L-Phenylalanine [periplasm] -> H+ [cytosol] + L-Phenylalanine [cytosol]
   Genes: k141_1155_20 or k141_197_18 or k141_204_29 or k141_434_136

390. L-phenylalanine transport out (periplasm)
   L-Phenylalanine [cytosol] -> L-Phenylalanine [periplasm]
   Genes: k141_197_18

391. L-serine reversible transport via proton symport (periplasm)
   H+ [periplasm] + L-Serine [periplasm] -> H+ [cytosol] + L-Serine [cytosol]
   Genes: k141_1079_149 or k141_212_139

392. L-serine export via facilitated transport
   L-Serine [cytosol] -> L-Serine [periplasm]
   Genes: k141_677_147

393. L-serine via sodium symport (periplasm)
   Sodium [periplasm] + L-Serine [periplasm] -> Sodium [cytosol] + L-Serine [cytosol]
   Genes: k141_1079_120

394. Spermidine transport via ABC system (periplasm), EC 3.6.3.31
   ATP [cytosol] + H2O [cytosol] + Spermidine [periplasm] -> ADP [cytosol] + H+ [cytosol] + Phosphate [cytosol] + Spermidine [cytosol]
   Genes: k141_1344_1 or (k141_1273_32 and k141_1273_33) or (k141_1273_32 and k141_1273_33 and k141_1273_35) or (k141_371_1 and k141_499_26 and k141_545_76) or (k141_1273_32 and k141_1273_33 and k141_1273_34 and k141_1273_35) or (k141_499_26 and k141_499_27 and k141_499_28 and k141_499_29)

395. Spermidine transport out via proton antiport (periplasm)
   H+ [periplasm] + Spermidine [cytosol] -> H+ [cytosol] + Spermidine [periplasm]
   Genes: k141_677_116 and k141_677_117

396. L-threonine transport via ABC system (periplasm)
   ATP [cytosol] + H2O [cytosol] + L-Threonine [periplasm] -> ADP [cytosol] + H+ [cytosol] + Phosphate [cytosol] + L-Threonine [cytosol]
   Genes: (k141_434_117 and k141_434_118 and k141_434_119 and k141_434_120 and k141_434_121) or (k141_434_117 and k141_434_118 and k141_434_119 and k141_434_120 and k141_434_123)

397. L-threonine efflux transport via proton antiport (periplasm)
   H+ [periplasm] + L-Threonine [cytosol] -> H+ [cytosol] + L-Threonine [periplasm]
   Genes: k141_545_168 or k141_716_56

398. L-threonine reversible transport via proton symport (periplasm)
   H+ [periplasm] + L-Threonine [periplasm] -> H+ [cytosol] + L-Threonine [cytosol]
   Genes: k141_1079_149

399. L-threonine  via sodium symport (periplasm)
   Sodium [periplasm] + L-Threonine [periplasm] -> Sodium [cytosol] + L-Threonine [cytosol]
   Genes: k141_1079_120

400. L-tryptophan reversible transport via proton symport (periplasm)
   H+ [periplasm] + L-Tryptophan [periplasm] -> H+ [cytosol] + L-Tryptophan [cytosol]
   Genes: k141_1079_190 or k141_197_18 or k141_204_29 or k141_434_136 or k141_684_52

401. L-tryptophan transport out (periplasm)
   L-Tryptophan [cytosol] -> L-Tryptophan [periplasm]
   Genes: k141_197_18

402. L-tyrosine reversible transport via proton symport (periplasm)
   H+ [periplasm] + L-Tyrosine [periplasm] -> H+ [cytosol] + L-Tyrosine [cytosol]
   Genes: k141_1155_20 or k141_1318_7 or k141_197_18 or k141_204_29 or k141_434_136

403. L-tyrosine transport out (periplasm)
   L-Tyrosine [cytosol] -> L-Tyrosine [periplasm]
   Genes: k141_197_18

404. L-valine transport via ABC system (periplasm)
   ATP [cytosol] + H2O [cytosol] + L-Valine [periplasm] -> ADP [cytosol] + H+ [cytosol] + Phosphate [cytosol] + L-Valine [cytosol]
   Genes: (k141_1079_287 and k141_1079_288 and k141_1079_289 and k141_1079_290) or (k141_1257_3 and k141_165_3 and k141_434_118 and k141_434_119 and k141_864_2) or (k141_434_117 and k141_434_118 and k141_434_119 and k141_434_120 and k141_434_121) or (k141_434_117 and k141_434_118 and k141_434_119 and k141_434_120 and k141_434_123)

405. L-valine transport out via proton antiport (periplasm)
   H+ [periplasm] + L-Valine [cytosol] -> H+ [cytosol] + L-Valine [periplasm]
   Genes: k141_608_8 or (k141_212_28 and k141_212_29)

406. L-valine reversible transport via proton symport (periplasm)
   H+ [periplasm] + L-Valine [periplasm] -> H+ [cytosol] + L-Valine [cytosol]
   Genes: k141_730_8 or (k141_212_28 and k141_212_29)